SRR9275463.asm1 (Gibbons-Lab/2021_microbiome_course_data): Metabolite Repair
Organism: an organism or community that the file does not name
8 reactions and 1 gene.
The model file names no subsystems; reactions are grouped by the subsystem or pathway that their identifiers have in BiGG, VMH, KEGG or MetaCyc, so a group may be only a fragment of its pathway.

1. NADH hydratase (NADHHR)
   H2O + NADH => (R)-NADHX  (cytosol)
   Genes: k141_2_74 (can also be spontaneous)

2. NADHX epimerase (NADHXE)
   Adenosine 5'-(3-{5-[(2S)-5-carbamoyl-2-hydroxy-3,4-dihydropyridin-1-yl]-5-deoxy-?-D-ribofuranosyl} dihydrogen diphosphate) <=> (R)-NADHX  (cytosol)

3. NADH hydratase (NADHHS)
   H2O + NADH => Adenosine 5'-(3-{5-[(2S)-5-carbamoyl-2-hydroxy-3,4-dihydropyridin-1-yl]-5-deoxy-?-D-ribofuranosyl} dihydrogen diphosphate)  (cytosol)
   Genes: k141_2_74 (can also be spontaneous)

4. NADHX dehydratase (NADHXD)
   ADP + Adenosine 5'-(3-{5-[(2S)-5-carbamoyl-2-hydroxy-3,4-dihydropyridin-1-yl]-5-deoxy-?-D-ribofuranosyl} dihydrogen diphosphate) => AMP + H+ + NADH + Phosphate  (cytosol)

5. NADPH hydratase (NADPHHR)
   H2O + NADPH => (R)-NADPHX  (cytosol)
   Genes: k141_2_74 (can also be spontaneous)

6. NADPHX epimerase (NADPHXE)
   (R)-NADPHX <=> (S)-NADPHX  (cytosol)

7. NADPHX dehydratase (NADPHXD)
   ADP + (S)-NADPHX => AMP + H+ + NADPH + Phosphate  (cytosol)

8. NADPH hydratase (NADPHHS)
   H2O + NADPH => (S)-NADPHX  (cytosol)
   Genes: k141_2_74 (can also be spontaneous)